De Novo Triacylglycerol Biosynthesis TG(22:0/10:0/i-14:0) (SMP0036018, PW036920)

Organism: Homo sapiens
Category: Metabolic

Summary
A triglyceride (TG, triacylglycerol, TAG, or triacylglyceride) is an ester derived from glycerol and three fatty acids. Triglycerides are the main constituents of body fat in humans and other animals, as well as vegetable fat. They are also present in the blood to enable the bidirectional transference of adipose fat and blood glucose from the liver, and are a major component of human skin oils. (Wikipedia) De novo biosynthesis of triglycerides is also known as the phosphatidic acid pathway, and it is mainly associated with the liver and adipose tissue. All membrane-localized enzymes are coloured dark green in the image. First, dihydroxyacetone phosphate (or glycerone phosphate) from glycolysis is used by the cytosolic enzyme glycerol-3-phosphate dehydrogenase [NAD(+)] to synthesize sn-glycerol 3-phosphate. Second, the mitochondrial outer membrane enzyme glycerol-3-phosphate acyltransferase esterifies an acyl-group to the sn-1 position of sn-glycerol 3-phosphate to form 1-acyl-sn-glycerol 3-phosphate (lysophosphatidic acid or LPA). The next three steps are localized to the endoplasmic reticulum membrane. The enzyme 1-acyl-sn-glycerol-3-phosphate acyltransferase converts LPA into phosphatidic acid (1,2-diacyl-sn-glycerol 3-phosphate) by esterifying an acyl-group to the sn-2 position of the glycerol backbone. Next, magnesium-dependent phosphatidate phosphatase catalyzes the conversion of phosphatidic acid into diacylglycerol. Last, the enzyme diacylglycerol O-acyltransferase synthesizes triacylglycerol from diacylglycerol and a fatty acyl-CoA.

Proteins
Glycerol-3-phosphate acyltransferase 1, mitochondrial (GPAM, Q9HCL2); Glycerol-3-phosphate dehydrogenase [NAD(+)], cytoplasmic (GPD1, P21695); 1-acyl-sn-glycerol-3-phosphate acyltransferase alpha (AGPAT1, Q99943); Diacylglycerol O-acyltransferase 1 (DGAT1, O75907); Phosphatidate phosphatase LPIN1 (LPIN1, Q14693)

Metabolites
Coenzyme A; DG(22:0/10:0/0:0); Decanoyl-CoA; Dihydroxyacetone phosphate; Docosanoyl-CoA; Glycerol 3-phosphate; Hydrogen Ion; Isotetradecanoyl-CoA; LPA(22:0/0:0); NAD; NADH; PA(22:0/10:0); Phosphate; TG(22:0/10:0/i-14:0); Water

Reactions and transport
1. NADH + Dihydroxyacetone phosphate + Hydrogen Ion => NAD + Glycerol 3-phosphate; catalysed by Glycerol-3-phosphate dehydrogenase [NAD(+)], cytoplasmic (GPD1)
2. Docosanoyl-CoA + Glycerol 3-phosphate => Coenzyme A + LPA(22:0/0:0); catalysed by Glycerol-3-phosphate acyltransferase 1, mitochondrial (GPAM)
3. Decanoyl-CoA + LPA(22:0/0:0) => Coenzyme A + PA(22:0/10:0); catalysed by 1-acyl-sn-glycerol-3-phosphate acyltransferase alpha (AGPAT1)
4. Water + PA(22:0/10:0) => DG(22:0/10:0/0:0) + Phosphate; catalysed by Phosphatidate phosphatase LPIN1 (LPIN1)
5. DG(22:0/10:0/0:0) + Isotetradecanoyl-CoA => Coenzyme A + TG(22:0/10:0/i-14:0); catalysed by Diacylglycerol O-acyltransferase 1 (DGAT1)

Linked pathways
Glycolysis via Dihydroxyacetone phosphate

References
PMID 18238778, PMID 21873652, PMID 16214399, PMID 8944226, PMID 24549054, PMID 7772607, PMID 14702039, PMID 17974005